Tryptophan metabolism in Lactiplantibacillus plantarum DOMLa
Subsystem of Lactobacillus plantarum DOMLa (Tjmoutinho/Lactobacillus), a genome-scale metabolic model of Lactiplantibacillus plantarum DOMLa. It holds 3 reactions and 2 genes.
The model file names no subsystems; reactions are grouped by the subsystem or pathway that their identifiers have in BiGG, VMH, KEGG or MetaCyc, so a group may be only a fragment of its pathway.

- H2O + NADP + 5-(2'-Formylethyl)-4,6-dihydroxypicolinate ⇌ NADPH + 2 H+ + 5-(2'-Carboxyethyl)-4,6-dihydroxypicolinate in the cytosol. rxn03366 (EC 1.2.1.-), encoded by 1300221_._4_._peg_._2153.
- H2O + NAD + 5-(2'-Formylethyl)-4,6-dihydroxypicolinate ⇌ NADH + 2 H+ + 5-(2'-Carboxyethyl)-4,6-dihydroxypicolinate in the cytosol. rxn03365 (EC 1.2.1.-), encoded by 1300221_._4_._peg_._2153.
- H2O + Indole-3-acetamide → NH3 + Indoleacetate in the cytosol. Indole-3-acetamide amidohydrolase (EC 3.5.1.4), encoded by 1300221_._4_._peg_._375.

Genes: 1300221_._4_._peg_._2153, 1300221_._4_._peg_._375